# Cardiolipin Biosynthesis CL(20:4(5Z,8Z,11Z,14Z)/20:4(5Z,8Z,11Z,14Z)/22:6(4Z,7Z,10Z,13Z,16Z,19Z)/18:1(11Z)) (SMP0029730, PW030607)

Organism: Homo sapiens
Category: Metabolic

## Summary
Cardiolipin (CL) is an important component of the inner mitochondrial membrane where it constitutes about 20% of the total lipid composition. It is essential for the optimal function of numerous enzymes that are involved in mitochondrial energy metabolism. (Wikipedia) Cardiolipin biosynthesis occurs mainly in the mitochondria, but there also exists an alternative synthesis route for CDP-diacylglycerol that takes place in the endoplasmic reticulum. This second route may supplement this pathway. All membrane-localized enzymes are coloured dark green in the image. First, dihydroxyacetone phosphate (or glycerone phosphate) from glycolysis is used by the cytosolic enzyme glycerol-3-phosphate dehydrogenase [NAD(+)] to synthesize sn-glycerol 3-phosphate. Second, the mitochondrial outer membrane enzyme glycerol-3-phosphate acyltransferase esterifies an acyl-group to the sn-1 position of sn-glycerol 3-phosphate to form 1-acyl-sn-glycerol 3-phosphate (lysophosphatidic acid or LPA). Third, the enzyme 1-acyl-sn-glycerol-3-phosphate acyltransferase converts LPA into phosphatidic acid (PA or 1,2-diacyl-sn-glycerol 3-phosphate) by esterifying an acyl-group to the sn-2 position of the glycerol backbone. PA is then transferred to the inner mitochondrial membrane to continue cardiolipin synthesis. Fourth, magnesium-dependent phosphatidate cytidylyltransferase catalyzes the conversion of PA into CDP-diacylglycerol. Fifth, CDP-diacylglycerol--glycerol-3-phosphate 3-phosphatidyltransferase synthesizes phosphatidylglycerophosphate (PGP). Sixth, phosphatidylglycerophosphatase and protein-tyrosine phosphatase dephosphorylates PGP to form phosphatidylglycerol (PG). Last, cardiolipin synthase catalyzes the synthesis of cardiolipin by transferring a phosphatidyl group from a second CDP-diacylglycerol to PG. It requires a divalent metal cation cofactor.

## Steps
1. NADH + Dihydroxyacetone phosphate + Hydrogen Ion => NAD + Glycerol 3-phosphate; catalyst: Glycerol-3-phosphate dehydrogenase [NAD(+)], cytoplasmic (GPD1)
2. Arachidonyl-CoA + Glycerol 3-phosphate => Coenzyme A + LPA(20:4(5Z,8Z,11Z,14Z)/0:0); catalyst: Glycerol-3-phosphate acyltransferase 1, mitochondrial (GPAM)
3. LPA(20:4(5Z,8Z,11Z,14Z)/0:0) + Arachidonyl-CoA => Coenzyme A + PA(20:4(5Z,8Z,11Z,14Z)/20:4(5Z,8Z,11Z,14Z)); catalyst: 1-acyl-sn-glycerol-3-phosphate acyltransferase epsilon (AGPAT5)
4. Cytidine triphosphate + PA(20:4(5Z,8Z,11Z,14Z)/20:4(5Z,8Z,11Z,14Z)) => Pyrophosphate + CDP-DG(20:4(5Z,8Z,11Z,14Z)/20:4(5Z,8Z,11Z,14Z)); catalyst: Phosphatidate cytidylyltransferase 2 (CDS2); EC 2.7.7.41
5. CDP-DG(20:4(5Z,8Z,11Z,14Z)/20:4(5Z,8Z,11Z,14Z)) + Glycerol 3-phosphate => Cytidine monophosphate + PGP(20:4(5Z,8Z,11Z,14Z)/20:4(5Z,8Z,11Z,14Z)); catalyst: CDP-diacylglycerol--glycerol-3-phosphate 3-phosphatidyltransferase, mitochondrial (PGS1); EC 2.7.8.5
6. Water + PGP(20:4(5Z,8Z,11Z,14Z)/20:4(5Z,8Z,11Z,14Z)) => Phosphate + PG(20:4(5Z,8Z,11Z,14Z)/20:4(5Z,8Z,11Z,14Z)); catalyst: Phosphatidylglycerophosphatase and protein-tyrosine phosphatase 1 (PTPMT1)
7. CDP-DG(22:6(4Z,7Z,10Z,13Z,16Z,19Z)/18:1(11Z)) + PG(20:4(5Z,8Z,11Z,14Z)/20:4(5Z,8Z,11Z,14Z)) => Cytidine monophosphate + CL(20:4(5Z,8Z,11Z,14Z)/20:4(5Z,8Z,11Z,14Z)/22:6(4Z,7Z,10Z,13Z,16Z,19Z)/18:1(11Z)); catalyst: Cardiolipin synthase (CRLS1)

## Linked pathways
Glycolysis via Dihydroxyacetone phosphate

## Proteins
Phosphatidate cytidylyltransferase 2 (CDS2, O95674); Cardiolipin synthase (CRLS1, Q9UJA2); CDP-diacylglycerol--glycerol-3-phosphate 3-phosphatidyltransferase, mitochondrial (PGS1, Q32NB8); Glycerol-3-phosphate acyltransferase 1, mitochondrial (GPAM, Q9HCL2); Glycerol-3-phosphate dehydrogenase [NAD(+)], cytoplasmic (GPD1, P21695); Phosphatidylglycerophosphatase and protein-tyrosine phosphatase 1 (PTPMT1, Q8WUK0); 1-acyl-sn-glycerol-3-phosphate acyltransferase epsilon (AGPAT5, Q9NUQ2)

## Metabolites
Arachidonyl-CoA; CDP-DG(20:4(5Z,8Z,11Z,14Z)/20:4(5Z,8Z,11Z,14Z)); CDP-DG(22:6(4Z,7Z,10Z,13Z,16Z,19Z)/18:1(11Z)); CL(20:4(5Z,8Z,11Z,14Z)/20:4(5Z,8Z,11Z,14Z)/22:6(4Z,7Z,10Z,13Z,16Z,19Z)/18:1(11Z)); Coenzyme A; Cytidine monophosphate; Cytidine triphosphate; Dihydroxyacetone phosphate; Glycerol 3-phosphate; Hydrogen Ion; LPA(20:4(5Z,8Z,11Z,14Z)/0:0); NAD; NADH; PA(20:4(5Z,8Z,11Z,14Z)/20:4(5Z,8Z,11Z,14Z)); PG(20:4(5Z,8Z,11Z,14Z)/20:4(5Z,8Z,11Z,14Z)); PGP(20:4(5Z,8Z,11Z,14Z)/20:4(5Z,8Z,11Z,14Z)); Phosphate; Pyrophosphate; Water

## References
PMID 16678169, PMID 21173190, PMID 22409430, PMID 18238778, PMID 16460752, PMID 24549054, PMID 7772607, PMID 14702039, PMID 17974005